One subsystem of B_wexlerae (DriesClose/Validation-PaRMMoSaHN), a genome-scale metabolic model of an organism or community that the file does not name: 16 reactions and 3 genes.

- ATP + 2'-Deoxy-5-hydroxymethylcytidine-5'-diphosphate ⇌ ADP + 2'-Deoxy-5-hydroxymethylcytidine-5'-triphosphate in the cytosol. ATP:2'-deoxy-5-hydroxymethylcytidine-5'-diphosphate phosphotransferase (EC 2.7.4.6), encoded by KMAKEL_14685.
- ATP + UDP ⇌ ADP + UTP in the cytosol. ATP:UDP phosphotransferase (EC 2.7.4.6), encoded by KMAKEL_14685.
- H+ + Formate + UTP → H2O + CO2 + dUTP in the cytosol. Anaerobic Uridine desoxribonucleotide-triphosphate reductase (EC 1.1.98.6), encoded by KMAKEL_12650 or KMAKEL_12755.
- ATP + dUDP ⇌ ADP + dUTP in the cytosol. ATP:dUDP phosphotransferase (EC 2.7.4.6), encoded by KMAKEL_14685.
- ATP + GDP ⇌ ADP + GTP in the cytosol. ATP:GDP phosphotransferase (EC 2.7.4.6), encoded by KMAKEL_14685.
- ATP + NDP ⇌ ADP + NTP in the cytosol. ATP:nucleoside-diphosphate phosphotransferase (EC 2.7.4.6), encoded by KMAKEL_14685.
- ATP + CDP ⇌ ADP + CTP in the cytosol. ATP:CDP phosphotransferase (EC 2.7.4.6), encoded by KMAKEL_14685.
- H+ + Formate + CTP → H2O + CO2 + dCTP in the cytosol. Anaerobic Cytosine desoxribonucleotide-triphosphate reductase (EC 1.1.98.6), encoded by KMAKEL_12650 or KMAKEL_12755.
- ATP + dCDP ⇌ ADP + dCTP in the cytosol. ATP:dCDP phosphotransferase (EC 2.7.4.6), encoded by KMAKEL_14685.
- ATP + IDP ⇌ ADP + ITP in the cytosol. ATP:IDP phosphotransferase (EC 2.7.4.6), encoded by KMAKEL_14685.
- ATP + dADP ⇌ ADP + dATP in the cytosol. ATP:dADP phosphotransferase (EC 2.7.4.6), encoded by KMAKEL_14685.
- ATP + dGDP ⇌ ADP + dGTP in the cytosol. ATP:dGDP phosphotransferase (EC 2.7.4.6), encoded by KMAKEL_14685.
- ATP + dTDP ⇌ ADP + TTP in the cytosol. ATP:dTDP phosphotransferase (EC 2.7.4.6), encoded by KMAKEL_14685.
- ATP + dIDP ⇌ ADP + dITP in the cytosol. ATP:dIDP phosphotransferase (EC 2.7.4.6), encoded by KMAKEL_14685.
- H+ + ATP + Formate → H2O + CO2 + dATP in the cytosol. Anaerobic Adenosine desoxribonucleotide-triphosphate reductase (EC 1.1.98.6), encoded by KMAKEL_12650 or KMAKEL_12755.
- H+ + Formate + GTP → H2O + CO2 + dGTP in the cytosol. Anaerobic Guanine desoxribonucleotide-triphosphate reductase (EC 1.1.98.6), encoded by KMAKEL_12650 or KMAKEL_12755.

Subsystem: guanosine deoxyribonucleotides de novo biosynthesis II